Path2Models BMID000000140279: Propanoate metabolism
Organism: Mycobacterium bovis BCG str. Mexico
20 reactions and 50 genes.
The model assigns no subsystems; reactions are grouped by the KEGG pathway of their KEGG reaction, so a group may be only a fragment of its pathway. Arrows are two-way because the pipeline did not curate directions.

1. Acetyl-CoA:acetyl-CoA C-acetyltransferase (MNXR341_i), EC 2.3.1.16, 2.3.1.9
   CoA + acetoacetyl-CoA(4-) ⇌ 2 acetyl-CoA(4-)  (intracellular)
   Genes: BCGMEX_0250 or BCGMEX_0882 or BCGMEX_0937c or BCGMEX_1104c or BCGMEX_1169 or BCGMEX_1357 or BCGMEX_1884 or BCGMEX_3585 or BCGMEX_3608 or BCGMEX_3618c

2. 3-Oxopropanoate:NAD+ oxidoreductase (decarboxylating, CoA-acetylating) (MNXR3607_i), EC 1.2.1.-, 1.2.1.18, 1.2.1.27
   CoA + 3-oxopropanoate + NAD(+) ⇌ NADH(2-) + CO(2) + acetyl-CoA(4-)  (intracellular)
   Genes: BCGMEX_0775c or MetaCyc_GJXR_783_MONOMER

3. 3-Oxopropanoate:NADP+ oxidoreductase (decarboxylating, CoA-acetylating) (MNXR5704_i), EC 1.2.1.-, 1.2.1.18
   CO(2) + acetyl-CoA(4-) + NADPH ⇌ CoA + 3-oxopropanoate + NADP(+)  (intracellular)
   Genes: BCGMEX_0775c

4. beta-alanine:2-oxoglutarate aminotransferase (MNXR32735_i), EC 2.6.1.19, 2.6.1.55
   3-oxopropanoate + L-glutamate ⇌ beta-alanine zwitterion + 2-oxoglutarate  (intracellular)
   Genes: BCGMEX_2605 or MetaCyc_GJXR_2639_MONOMER

5. L-Alanine:3-oxopropanoate aminotransferase (MNXR738_i), EC 2.6.1.18
   3-oxopropanoate + L-alanine zwitterion ⇌ beta-alanine zwitterion + pyruvate  (intracellular)
   Genes: BCGMEX_2605

6. 3-oxopropanoate:NADP+ oxidoreductase (CoA-malonylating) (MNXR8994_i), EC 1.2.1.-, 1.2.1.18, 1.2.1.75
   H(+) + malonyl-CoA(5-) + NADPH ⇌ CoA + 3-oxopropanoate + NADP(+)  (intracellular)
   Genes: BCGMEX_0775c

7. Acetyl-CoA:carbon-dioxide ligase (ADP-forming) (MNXR358_i), EC 6.4.1.2
   H(+) + malonyl-CoA(5-) + ADP + phosphate ⇌ acetyl-CoA(4-) + ATP + bicarbonate  (intracellular)
   Genes: BCGMEX_0927c or BCGMEX_2513c or BCGMEX_3312

8. Propanoyl-CoA:carbon-dioxide ligase (ADP-forming) (MNXR4384_i), EC 6.4.1.3
   H(+) + (S)-methylmalonyl-CoA(5-) + ADP + phosphate ⇌ ATP + bicarbonate + propionyl-CoA(4-)  (intracellular)
   Genes: BCGMEX_0999c or BCGMEX_3307

9. (S)-Methylmalonate semialdehyde:NAD+ oxidoreductase (CoA-propanoylating) (MNXR3609_i), EC 1.2.1.27
   CoA + NAD(+) + (S)-methylmalonate semialdehyde ⇌ NADH(2-) + CO(2) + propionyl-CoA(4-)  (intracellular)
   Genes: BCGMEX_0775c

10. 3-Oxopropanoate:NAD+ oxidoreductase (decarboxylating, CoA-acetylating) (MNXR15324_i), EC 1.2.1.18
   H(+) + NADH(2-) + (R)-methylmalonyl-CoA(5-) ⇌ CoA + NAD(+) + (S)-methylmalonate semialdehyde  (intracellular)
   Genes: BCGMEX_0775c

11. Propane-1,3-diol:NAD+ 1-oxidoreductase (MNXR15038_i), EC 1.1.1.1, 1.1.1.202
   H(+) + NADH(2-) + propanal ⇌ propan-1-ol + NAD(+)  (intracellular)
   Genes: MetaCyc_GJXR_1576_MONOMER or MetaCyc_GJXR_1903_MONOMER

12. propanoyl-CoA:phosphate propanoyltransferase (MNXR4501_i), EC 2.3.1.8, 2.3.1.n10
   CoA + propanoyl phosphate ⇌ propionyl-CoA(4-) + phosphate  (intracellular)
   Genes: BCGMEX_0418

13. Propionyladenylate:CoA propionyltransferase (MNXR5630_i), EC 6.2.1.1, 6.2.1.17
   H(+) + AMP + propionyl-CoA(4-) ⇌ CoA + propanoyl-AMP(1-)  (intracellular)
   Genes: BCGMEX_3725

14. ATP:propanoate adenylyltransferase (MNXR5887_i), EC 2.8.3.1, 6.2.1.1, 6.2.1.17
   H(+) + ATP + propionate ⇌ diphosphate(3-) + propanoyl-AMP(1-)  (intracellular)
   Genes: BCGMEX_3725

15. 3-Hydroxypropionyl-CoA hydro-lyase (MNXR4458_i), EC 4.2.1.116, 4.2.1.17
   H2O + acryloyl-CoA(4-) ⇌ 3-hydroxypropanoyl-CoA(4-)  (intracellular)
   Genes: BCGMEX_0466c or BCGMEX_0650c or BCGMEX_0693 or BCGMEX_0695 or BCGMEX_0883 or BCGMEX_0928 or BCGMEX_0997c or BCGMEX_1100c or BCGMEX_1101c or BCGMEX_1175c or BCGMEX_1176c or BCGMEX_1505 or BCGMEX_1955c or BCGMEX_2495 or BCGMEX_2685 or BCGMEX_2844 or BCGMEX_3060c or BCGMEX_3443 or BCGMEX_3577 or BCGMEX_3612 or BCGMEX_3837

16. 2-Hydroxybutane-1,2,3-tricarboxylate hydro-lyase (MNXR3440_i), EC 4.2.1.79
   (2R,3S)-2-methylcitrate ⇌ (Z)-but-2-ene-1,2,3-tricarboxylate + H2O  (intracellular)
   Genes: BCGMEX_1163

17. ATP:propanoate phosphotransferase (MNXR4375_i), EC 2.7.2.1, 2.7.2.15
   ATP + propionate ⇌ propanoyl phosphate + ADP  (intracellular)
   Genes: BCGMEX_0419

18. Succinate:CoA ligase (ADP-forming) (MNXR4958_i), EC 6.2.1.4, 6.2.1.5
   ADP + phosphate + succinyl-CoA(5-) ⇌ CoA + succinate(2-) + ATP  (intracellular)
   Genes: BCGMEX_0976 or BCGMEX_0977

19. Succinate:CoA ligase (GDP-forming) (MNXR55927_i), EC 6.2.1.4
   H(+) + CoA + succinate(2-) + GTP ⇌ GDP(2-) + phosphate + succinyl-CoA(5-)  (intracellular)
   Genes: BCGMEX_0976 or BCGMEX_0977

20. (R)-Methylmalonyl-CoA CoA-carbonylmutase (MNXR3604_i), EC 5.4.99.2
   succinyl-CoA(5-) ⇌ (R)-methylmalonyl-CoA(5-)  (intracellular)
   Genes: BCGMEX_1527 or BCGMEX_1528